Reactions with no subsystem in an organism or community that the file does not name (part 3 of 3)
Subsystem of Pseudomonas_E_yamanorum_MAG_02__testmultiplegenomes_RAST_fbamodel_SEED_model (TheMEMOLab/SalmonMicrobialGenomeAtlas_SMGA), a genome-scale metabolic model of an organism or community that the file does not name. It holds 290 reactions and 244 genes.

204. Maltodextrin phosphorylase (maltopentaose) (rxn08941_c0)
   Phosphate + Maltopentaose ⇌ Glucose-1-phosphate + Maltotetraose  (cytosol_0)
   Genes: Pseudomonas_E_yamanorum_MAG_02__testmultiplegenomes.RAST.CDS.1507

205. RNA transcription (rxn13784_c0)
   → RNA transcription  (cytosol_0)
   Genes: Pseudomonas_E_yamanorum_MAG_02__testmultiplegenomes.RAST.CDS.3065 and (Pseudomonas_E_yamanorum_MAG_02__testmultiplegenomes.RAST.CDS.3567 or Pseudomonas_E_yamanorum_MAG_02__testmultiplegenomes.RAST.CDS.3566) and Pseudomonas_E_yamanorum_MAG_02__testmultiplegenomes.RAST.CDS.327 and (Pseudomonas_E_yamanorum_MAG_02__testmultiplegenomes.RAST.CDS.3566 or Pseudomonas_E_yamanorum_MAG_02__testmultiplegenomes.RAST.CDS.3567) and Pseudomonas_E_yamanorum_MAG_02__testmultiplegenomes.RAST.CDS.3535 and Pseudomonas_E_yamanorum_MAG_02__testmultiplegenomes.RAST.CDS.5377

206. 3-hydroxyacyl-[acyl-carrier-protein] dehydratase (n-C12:1) (rxn07976_c0), EC 4.2.1.61
   (R)-3-hydroxy-cis-dodec-5-enoyl-[acyl-carrier protein] ⇌ H2O + trans-3-cis-5-dodecenoyl-[acyl-carrier protein]  (cytosol_0)
   Genes: Pseudomonas_E_yamanorum_MAG_02__testmultiplegenomes.RAST.CDS.2373 or Pseudomonas_E_yamanorum_MAG_02__testmultiplegenomes.RAST.CDS.4981

207. murein D,D-carboxypeptidase (murein5p4p) (periplasm) (rxn08893_c0), EC 3.4.16.4
   H2O + two linked disacharide pentapeptide and tetrapeptide murein units (uncrosslinked, middle of chain) ⇌ D-Alanine + two linked disacharide tetrapeptide murein units (uncrosslinked, middle of chain)  (cytosol_0)
   Genes: Pseudomonas_E_yamanorum_MAG_02__testmultiplegenomes.RAST.CDS.2357 or Pseudomonas_E_yamanorum_MAG_02__testmultiplegenomes.RAST.CDS.968 or Pseudomonas_E_yamanorum_MAG_02__testmultiplegenomes.RAST.CDS.348 or Pseudomonas_E_yamanorum_MAG_02__testmultiplegenomes.RAST.CDS.3987

208. murein D,D-carboxypeptidase (murein5px4p) (periplasm) (rxn08890_c0), EC 3.4.16.4
   H2O + two disacharide linked murein units, pentapeptide crosslinked tetrapeptide (A2pm->D-ala) (middle of chain) ⇌ D-Alanine + two disacharide linked murein units, tetrapeptide corsslinked tetrapeptide (A2pm->D-ala) (middle of chain)  (cytosol_0)
   Genes: Pseudomonas_E_yamanorum_MAG_02__testmultiplegenomes.RAST.CDS.968 or Pseudomonas_E_yamanorum_MAG_02__testmultiplegenomes.RAST.CDS.2357 or Pseudomonas_E_yamanorum_MAG_02__testmultiplegenomes.RAST.CDS.3987 or Pseudomonas_E_yamanorum_MAG_02__testmultiplegenomes.RAST.CDS.348

209. 3-hydroxyacyl-[acyl-carrier-protein] dehydratase (n-C18:1) (rxn07980_c0), EC 4.2.1.61
   (R)-3-hydroxy-cis-vacc-11-enoyl-[acyl-carrier protein] ⇌ H2O + trans-3-cis-11-vacceoyl-[acyl-carrier protein]  (cytosol_0)
   Genes: Pseudomonas_E_yamanorum_MAG_02__testmultiplegenomes.RAST.CDS.2373

210. Ferrocytochrome-c:oxygen oxidoreductase (rxn00058_c0), EC 1.7.2.1, 1.9.3.1
   O2 + 4 H+ + 4 Cytochrome c2+ → 2 H2O + 4 Cytochrome c3+  (cytosol_0)
   Genes: Pseudomonas_E_yamanorum_MAG_02__testmultiplegenomes.RAST.CDS.5044 or (Pseudomonas_E_yamanorum_MAG_02__testmultiplegenomes.RAST.CDS.1205 or Pseudomonas_E_yamanorum_MAG_02__testmultiplegenomes.RAST.CDS.5040) or Pseudomonas_E_yamanorum_MAG_02__testmultiplegenomes.RAST.CDS.4762 or (Pseudomonas_E_yamanorum_MAG_02__testmultiplegenomes.RAST.CDS.5043 or Pseudomonas_E_yamanorum_MAG_02__testmultiplegenomes.RAST.CDS.1610)

211. Ferrocytochrome-c:hydrogen-peroxide oxidoreductase (rxn00014_c0), EC 1.11.1.5
   H2O2 + 2 H+ + 2 Cytochrome c2+ ⇌ 2 H2O + 2 Cytochrome c3+  (cytosol_0)
   Genes: Pseudomonas_E_yamanorum_MAG_02__testmultiplegenomes.RAST.CDS.5331

212. 14-methyl-3-hydroxy-hexa-decanoyl-ACP hydro-lyase (rxn05381_c0), EC 4.2.1.0
   14-methyl-3-hydroxy-hexa-decanoyl-ACP ⇌ H2O + 14-methyl-trans-hexa-dec-2-enoyl-ACP  (cytosol_0)
   Genes: Pseudomonas_E_yamanorum_MAG_02__testmultiplegenomes.RAST.CDS.4981 or Pseudomonas_E_yamanorum_MAG_02__testmultiplegenomes.RAST.CDS.2373

213. aminopeptidase (rxn12643_c0), EC 3.4.13.18
   H2O + Ala-Leu → L-Alanine + L-Leucine  (cytosol_0)
   Genes: Pseudomonas_E_yamanorum_MAG_02__testmultiplegenomes.RAST.CDS.4994 or Pseudomonas_E_yamanorum_MAG_02__testmultiplegenomes.RAST.CDS.3440 or Pseudomonas_E_yamanorum_MAG_02__testmultiplegenomes.RAST.CDS.1087 or Pseudomonas_E_yamanorum_MAG_02__testmultiplegenomes.RAST.CDS.5372

214. 15-methyl-3-hydroxy-hexa-decanoyl-ACP hydro-lyase (rxn05406_c0), EC 4.2.1.0
   15-methyl-3-hydroxy-hexa-decanoyl-ACP ⇌ H2O + 15-methyl-trans-hexa-dec-2-enoyl-ACP  (cytosol_0)
   Genes: Pseudomonas_E_yamanorum_MAG_02__testmultiplegenomes.RAST.CDS.2373 or Pseudomonas_E_yamanorum_MAG_02__testmultiplegenomes.RAST.CDS.4981

215. FACOAL170(anteiso) (rxn05251_c0), EC 6.2.1.3
   ATP + CoA + fa12 → PPi + AMP + fa12coa  (cytosol_0)
   Genes: Pseudomonas_E_yamanorum_MAG_02__testmultiplegenomes.RAST.CDS.1794 or Pseudomonas_E_yamanorum_MAG_02__testmultiplegenomes.RAST.CDS.351 or Pseudomonas_E_yamanorum_MAG_02__testmultiplegenomes.RAST.CDS.1294 or Pseudomonas_E_yamanorum_MAG_02__testmultiplegenomes.RAST.CDS.438

216. Protein biosynthesis (rxn13782_c0)
   → Protein biosynthesis  (cytosol_0)
   Genes: (Pseudomonas_E_yamanorum_MAG_02__testmultiplegenomes.RAST.CDS.3541 and Pseudomonas_E_yamanorum_MAG_02__testmultiplegenomes.RAST.CDS.3570 and Pseudomonas_E_yamanorum_MAG_02__testmultiplegenomes.RAST.CDS.3546 and Pseudomonas_E_yamanorum_MAG_02__testmultiplegenomes.RAST.CDS.3667 and Pseudomonas_E_yamanorum_MAG_02__testmultiplegenomes.RAST.CDS.93 and Pseudomonas_E_yamanorum_MAG_02__testmultiplegenomes.RAST.CDS.3543 and Pseudomonas_E_yamanorum_MAG_02__testmultiplegenomes.RAST.CDS.5058 and Pseudomonas_E_yamanorum_MAG_02__testmultiplegenomes.RAST.CDS.1994 and Pseudomonas_E_yamanorum_MAG_02__testmultiplegenomes.RAST.CDS.3569 and Pseudomonas_E_yamanorum_MAG_02__testmultiplegenomes.RAST.CDS.1108 and Pseudomonas_E_yamanorum_MAG_02__testmultiplegenomes.RAST.CDS.3661 and Pseudomonas_E_yamanorum_MAG_02__testmultiplegenomes.RAST.CDS.3544 and Pseudomonas_E_yamanorum_MAG_02__testmultiplegenomes.RAST.CDS.3558 and Pseudomonas_E_yamanorum_MAG_02__testmultiplegenomes.RAST.CDS.3559 and Pseudomonas_E_yamanorum_MAG_02__testmultiplegenomes.RAST.CDS.4886 and Pseudomonas_E_yamanorum_MAG_02__testmultiplegenomes.RAST.CDS.329 and Pseudomonas_E_yamanorum_MAG_02__testmultiplegenomes.RAST.CDS.3557 and Pseudomonas_E_yamanorum_MAG_02__testmultiplegenomes.RAST.CDS.3239 and Pseudomonas_E_yamanorum_MAG_02__testmultiplegenomes.RAST.CDS.1993 and Pseudomonas_E_yamanorum_MAG_02__testmultiplegenomes.RAST.CDS.4992 and Pseudomonas_E_yamanorum_MAG_02__testmultiplegenomes.RAST.CDS.3555 and Pseudomonas_E_yamanorum_MAG_02__testmultiplegenomes.RAST.CDS.3542 and Pseudomonas_E_yamanorum_MAG_02__testmultiplegenomes.RAST.CDS.519 and Pseudomonas_E_yamanorum_MAG_02__testmultiplegenomes.RAST.CDS.5144 and Pseudomonas_E_yamanorum_MAG_02__testmultiplegenomes.RAST.CDS.48 and Pseudomonas_E_yamanorum_MAG_02__testmultiplegenomes.RAST.CDS.3290 and Pseudomonas_E_yamanorum_MAG_02__testmultiplegenomes.RAST.CDS.3549 and Pseudomonas_E_yamanorum_MAG_02__testmultiplegenomes.RAST.CDS.3128 and Pseudomonas_E_yamanorum_MAG_02__testmultiplegenomes.RAST.CDS.3565 and Pseudomonas_E_yamanorum_MAG_02__testmultiplegenomes.RAST.CDS.3537 and Pseudomonas_E_yamanorum_MAG_02__testmultiplegenomes.RAST.CDS.5368 and Pseudomonas_E_yamanorum_MAG_02__testmultiplegenomes.RAST.CDS.3538 and Pseudomonas_E_yamanorum_MAG_02__testmultiplegenomes.RAST.CDS.3343 and Pseudomonas_E_yamanorum_MAG_02__testmultiplegenomes.RAST.CDS.3344 and Pseudomonas_E_yamanorum_MAG_02__testmultiplegenomes.RAST.CDS.3552 and Pseudomonas_E_yamanorum_MAG_02__testmultiplegenomes.RAST.CDS.3554 and Pseudomonas_E_yamanorum_MAG_02__testmultiplegenomes.RAST.CDS.3236 and (Pseudomonas_E_yamanorum_MAG_02__testmultiplegenomes.RAST.CDS.63 or Pseudomonas_E_yamanorum_MAG_02__testmultiplegenomes.RAST.CDS.5057) and Pseudomonas_E_yamanorum_MAG_02__testmultiplegenomes.RAST.CDS.3534 and Pseudomonas_E_yamanorum_MAG_02__testmultiplegenomes.RAST.CDS.3666 and Pseudomonas_E_yamanorum_MAG_02__testmultiplegenomes.RAST.CDS.3553 and Pseudomonas_E_yamanorum_MAG_02__testmultiplegenomes.RAST.CDS.1989 and Pseudomonas_E_yamanorum_MAG_02__testmultiplegenomes.RAST.CDS.3548 and Pseudomonas_E_yamanorum_MAG_02__testmultiplegenomes.RAST.CDS.3547 and Pseudomonas_E_yamanorum_MAG_02__testmultiplegenomes.RAST.CDS.3561 and Pseudomonas_E_yamanorum_MAG_02__testmultiplegenomes.RAST.CDS.3556 and (Pseudomonas_E_yamanorum_MAG_02__testmultiplegenomes.RAST.CDS.330 or Pseudomonas_E_yamanorum_MAG_02__testmultiplegenomes.RAST.CDS.4358) and Pseudomonas_E_yamanorum_MAG_02__testmultiplegenomes.RAST.CDS.3066 and Pseudomonas_E_yamanorum_MAG_02__testmultiplegenomes.RAST.CDS.3560 and Pseudomonas_E_yamanorum_MAG_02__testmultiplegenomes.RAST.CDS.414 and Pseudomonas_E_yamanorum_MAG_02__testmultiplegenomes.RAST.CDS.413 and Pseudomonas_E_yamanorum_MAG_02__testmultiplegenomes.RAST.CDS.3350 and Pseudomonas_E_yamanorum_MAG_02__testmultiplegenomes.RAST.CDS.4095 and Pseudomonas_E_yamanorum_MAG_02__testmultiplegenomes.RAST.CDS.3421 and Pseudomonas_E_yamanorum_MAG_02__testmultiplegenomes.RAST.CDS.3539 and Pseudomonas_E_yamanorum_MAG_02__testmultiplegenomes.RAST.CDS.5328 and Pseudomonas_E_yamanorum_MAG_02__testmultiplegenomes.RAST.CDS.5147 and Pseudomonas_E_yamanorum_MAG_02__testmultiplegenomes.RAST.CDS.3564 and Pseudomonas_E_yamanorum_MAG_02__testmultiplegenomes.RAST.CDS.3053 and Pseudomonas_E_yamanorum_MAG_02__testmultiplegenomes.RAST.CDS.5313 and Pseudomonas_E_yamanorum_MAG_02__testmultiplegenomes.RAST.CDS.4533 and Pseudomonas_E_yamanorum_MAG_02__testmultiplegenomes.RAST.CDS.1986 and Pseudomonas_E_yamanorum_MAG_02__testmultiplegenomes.RAST.CDS.3545 and Pseudomonas_E_yamanorum_MAG_02__testmultiplegenomes.RAST.CDS.3550 and Pseudomonas_E_yamanorum_MAG_02__testmultiplegenomes.RAST.CDS.3237 and Pseudomonas_E_yamanorum_MAG_02__testmultiplegenomes.RAST.CDS.3536 and Pseudomonas_E_yamanorum_MAG_02__testmultiplegenomes.RAST.CDS.3551 and Pseudomonas_E_yamanorum_MAG_02__testmultiplegenomes.RAST.CDS.5059) or Pseudomonas_E_yamanorum_MAG_02__testmultiplegenomes.RAST.CDS.4975 or Pseudomonas_E_yamanorum_MAG_02__testmultiplegenomes.RAST.CDS.4509 or Pseudomonas_E_yamanorum_MAG_02__testmultiplegenomes.RAST.CDS.3571 or Pseudomonas_E_yamanorum_MAG_02__testmultiplegenomes.RAST.CDS.3568

217. fatty-acid-CoA thioesterase (tetradecenoate) (rxn08442_c0)
   H2O + Tetradecenoyl-CoA → CoA + 2 H+ + tetradecenoate  (cytosol_0)
   Genes: Pseudomonas_E_yamanorum_MAG_02__testmultiplegenomes.RAST.CDS.2091

218. 3-hydroxyacyl-[acyl-carrier-protein] dehydratase (n-C16:1) (rxn07978_c0), EC 4.2.1.61
   (R)-3-hydroxy-cis-palm-9-eoyl-[acyl-carrier protein] ⇌ H2O + trans-3-cis-9-palmitoleoyl-[acyl-carrier protein]  (cytosol_0)
   Genes: Pseudomonas_E_yamanorum_MAG_02__testmultiplegenomes.RAST.CDS.2373

219. dTDP-6-deoxy-L-mannose:NADP+ 4-oxidoreductase (rxn03269_c0), EC 1.1.1.133
   NADP + GDP-L-rhamnose ⇌ NADPH + H+ + GDP-4-oxo-L-rhamnose  (cytosol_0)
   Genes: Pseudomonas_E_yamanorum_MAG_02__testmultiplegenomes.RAST.CDS.2279

220. N-Acetyl-D-glucosamine(anhydrous)N-Acetylmuramyl-tripeptide amidase (rxn08073_c0)
   H2O + N-Acetyl-D-glucosamine(anhydrous)N-Acetylmuramyl-tripeptide ⇌ L-alanine-D-glutamate-meso-2,6-diaminoheptanedioate + N-Acetyl-D-glucosamine(anhydrous)N-Acetylmuramic acid  (cytosol_0)
   Genes: Pseudomonas_E_yamanorum_MAG_02__testmultiplegenomes.RAST.CDS.3844 or (Pseudomonas_E_yamanorum_MAG_02__testmultiplegenomes.RAST.CDS.3844 or Pseudomonas_E_yamanorum_MAG_02__testmultiplegenomes.RAST.CDS.95 or Pseudomonas_E_yamanorum_MAG_02__testmultiplegenomes.RAST.CDS.227 or Pseudomonas_E_yamanorum_MAG_02__testmultiplegenomes.RAST.CDS.3885)

221. anhydrous-N-Acetylmuramyl-tripeptide amidase (rxn08123_c0)
   H2O + 1,6-anhydrous-N-Acetylmuramyl-tripeptide ⇌ L-alanine-D-glutamate-meso-2,6-diaminoheptanedioate + 1,6-anhydrous-N-Acetylmuramate  (cytosol_0)
   Genes: Pseudomonas_E_yamanorum_MAG_02__testmultiplegenomes.RAST.CDS.3844 or (Pseudomonas_E_yamanorum_MAG_02__testmultiplegenomes.RAST.CDS.3844 or Pseudomonas_E_yamanorum_MAG_02__testmultiplegenomes.RAST.CDS.227 or Pseudomonas_E_yamanorum_MAG_02__testmultiplegenomes.RAST.CDS.95 or Pseudomonas_E_yamanorum_MAG_02__testmultiplegenomes.RAST.CDS.3885)

222. 1,6-anhydrous-N-Acetylmuramate kinase (rxn08136_c0)
   H2O + ATP + 1,6-anhydrous-N-Acetylmuramate → ADP + MurNAc 6-phosphate  (cytosol_0)
   Genes: Pseudomonas_E_yamanorum_MAG_02__testmultiplegenomes.RAST.CDS.4888

223. anhydrous-N-Acetylmuramyl-tetrapeptide amidase (rxn08124_c0)
   H2O + 1,6-anhydrous-N-Acetylmuramyl-tetrapeptide ⇌ L-alanine-D-glutamate-meso-2,6-diaminoheptanedioate-D-alanine + 1,6-anhydrous-N-Acetylmuramate  (cytosol_0)
   Genes: Pseudomonas_E_yamanorum_MAG_02__testmultiplegenomes.RAST.CDS.3844 or (Pseudomonas_E_yamanorum_MAG_02__testmultiplegenomes.RAST.CDS.3885 or Pseudomonas_E_yamanorum_MAG_02__testmultiplegenomes.RAST.CDS.227 or Pseudomonas_E_yamanorum_MAG_02__testmultiplegenomes.RAST.CDS.95 or Pseudomonas_E_yamanorum_MAG_02__testmultiplegenomes.RAST.CDS.3844)

224. UDP-N-acetylmuramate:L-alanyl-gamma-D-glutamyl-meso-diaminopimelate-D-alanine ligase (rxn09360_c0)
   ATP + UDP-MurNAc + L-alanine-D-glutamate-meso-2,6-diaminoheptanedioate-D-alanine → ADP + Phosphate + H+ + UDP-N-acetylmuramoyl-L-alanyl-D-gamma-glutamyl-meso-2,6-diaminopimelate-D-alanine  (cytosol_0)
   Genes: Pseudomonas_E_yamanorum_MAG_02__testmultiplegenomes.RAST.CDS.1726 or Pseudomonas_E_yamanorum_MAG_02__testmultiplegenomes.RAST.CDS.1339

225. isohexadecanoyl-Diacylglycerol kinase (rxn10258_c0), EC 2.7.1.107
   ATP + 1,2-Diisohexadecanoyl-sn-glycerol → ADP + 1,2-diisohexadecanoyl-sn-glycerol 3-phosphate  (cytosol_0)
   Genes: Pseudomonas_E_yamanorum_MAG_02__testmultiplegenomes.RAST.CDS.2512

226. isohexadecanoyl-phosphatidate cytidylyltransferase (rxn10225_c0), EC 2.7.7.41
   CTP + 1,2-diisohexadecanoyl-sn-glycerol 3-phosphate → PPi + H+ + CDP-1,2-diisohexadecanoylglycerol  (cytosol_0)
   Genes: Pseudomonas_E_yamanorum_MAG_02__testmultiplegenomes.RAST.CDS.4987

227. Lysophospholipase L2 (2-acylglycerophosphoglycerol, n-C14:1) (rxn08847_c0), EC 3.1.1.5
   H2O + 2-Acyl-sn-glycero-3-phosphoglycerol tetradec-7-enoyl → H+ + Glycerophosphoglycerol + tetradecenoate  (cytosol_0)
   Genes: Pseudomonas_E_yamanorum_MAG_02__testmultiplegenomes.RAST.CDS.352 or Pseudomonas_E_yamanorum_MAG_02__testmultiplegenomes.RAST.CDS.3213

228. iron (III) dicitrate transport via ABC system (rxn05557_c0)
   H2O [cytosol_0] + ATP [cytosol_0] + 2 Citrate [extracellular_0] + fe3 [extracellular_0] → ADP [cytosol_0] + Phosphate [cytosol_0] + H+ [cytosol_0] + 2 Citrate [cytosol_0] + fe3 [cytosol_0]
   Genes: Pseudomonas_E_yamanorum_MAG_02__testmultiplegenomes.RAST.CDS.3597

229. diacylglycerol kinase (n-C18:0) (rxn08299_c0), EC 2.7.1.107
   ATP + 1,2-Diacyl-sn-glycerol dioctadecanoyl → ADP + 1,2-dioctadecanoyl-sn-glycerol 3-phosphate  (cytosol_0)
   Genes: Pseudomonas_E_yamanorum_MAG_02__testmultiplegenomes.RAST.CDS.2512

230. NADH:hydrogen-peroxide oxidoreductase (rxn00066_c0), EC 1.11.1.1
   NADH + H2O2 + H+ → 2 H2O + NAD  (cytosol_0)
   Genes: (Pseudomonas_E_yamanorum_MAG_02__testmultiplegenomes.RAST.CDS.4817 or Pseudomonas_E_yamanorum_MAG_02__testmultiplegenomes.RAST.CDS.1641) or Pseudomonas_E_yamanorum_MAG_02__testmultiplegenomes.RAST.CDS.1642

231. FMNH2-dependent monooxygenase (butanesulfonate) (rxn08470_c0), EC 1.14.14.5
   O2 + FMNH2 + butanesulfonate → H2O + FMN + H+ + Sulfite + Butanal  (cytosol_0)
   Genes: Pseudomonas_E_yamanorum_MAG_02__testmultiplegenomes.RAST.CDS.5229 or Pseudomonas_E_yamanorum_MAG_02__testmultiplegenomes.RAST.CDS.845 or Pseudomonas_E_yamanorum_MAG_02__testmultiplegenomes.RAST.CDS.4772 or Pseudomonas_E_yamanorum_MAG_02__testmultiplegenomes.RAST.CDS.1173

232. 1-Deoxy-D-xylulose kinase (rxn08380_c0), EC 2.7.1.-
   ATP + 1-Deoxy-D-xylulose → ADP + H+ + 1-deoxy-D-xylulose5-phosphate  (cytosol_0)
   Genes: Pseudomonas_E_yamanorum_MAG_02__testmultiplegenomes.RAST.CDS.377

233. 13-methyl-3-hydroxy-tetra-decanoyl-ACP hydro-lyase (rxn05402_c0), EC 4.2.1.0
   13-methyl-3-hydroxy-tetra-decanoyl-ACP ⇌ H2O + 13-methyl-trans-tetra-dec-2-enoyl-ACP  (cytosol_0)
   Genes: Pseudomonas_E_yamanorum_MAG_02__testmultiplegenomes.RAST.CDS.2373

234. isoheptadecanoyl-Diacylglycerol kinase (rxn10253_c0), EC 2.7.1.107
   ATP + 1,2-Diisoheptadecanoyl-sn-glycerol ⇌ ADP + 1,2-diisoheptadecanoyl-sn-glycerol 3-phosphate  (cytosol_0)
   Genes: Pseudomonas_E_yamanorum_MAG_02__testmultiplegenomes.RAST.CDS.2512

235. isoheptadecanoyl-phosphatidate cytidylyltransferase (rxn10220_c0), EC 2.7.7.41
   CTP + 1,2-diisoheptadecanoyl-sn-glycerol 3-phosphate → PPi + H+ + CDP-1,2-diisoheptadecanoylglycerol  (cytosol_0)
   Genes: Pseudomonas_E_yamanorum_MAG_02__testmultiplegenomes.RAST.CDS.4987

236. 3-hydroxyacyl-[acyl-carrier-protein] dehydratase (n-C18:0) (rxn07979_c0), EC 4.2.1.61
   R-3-Hydroxyoctadecanoyl-acyl-carrierprotein- ⇌ H2O + trans-octadec-2-enoyl-[acyl-carrier protein]  (cytosol_0)
   Genes: Pseudomonas_E_yamanorum_MAG_02__testmultiplegenomes.RAST.CDS.4981

237. 10-methyl-3-hydroxy-dodecanoyl-ACP hydro-lyase (rxn05373_c0), EC 4.2.1.0
   10-methyl-3-hydroxy-dodecanoyl-ACP ⇌ H2O + 10-methyl-trans-dodec-2-enoyl-ACP  (cytosol_0)
   Genes: Pseudomonas_E_yamanorum_MAG_02__testmultiplegenomes.RAST.CDS.4981 or Pseudomonas_E_yamanorum_MAG_02__testmultiplegenomes.RAST.CDS.2373

238. 3-Oxooctodecanoyl-ACP:malonyl-[acyl-carrier-protein] C-acyltransferase (decarboxylating) (rxn05460_c0), EC 2.3.1.0
   hexadecanoyl-acp + Malonyl-acyl-carrierprotein- → CO2 + ACP + 3-Oxooctodecanoyl-ACP  (cytosol_0)
   Genes: Pseudomonas_E_yamanorum_MAG_02__testmultiplegenomes.RAST.CDS.2374 or Pseudomonas_E_yamanorum_MAG_02__testmultiplegenomes.RAST.CDS.5084

239. 3-Hydroxyoctodecanoyl-ACP:NADP+ oxidoreductase (rxn05461_c0), EC 1.1.1.0
   NADPH + H+ + 3-Oxooctodecanoyl-ACP ⇌ NADP + 3-Hydroxyoctodecanoyl-ACP  (cytosol_0)
   Genes: Pseudomonas_E_yamanorum_MAG_02__testmultiplegenomes.RAST.CDS.5082

240. trans-Octodec-2-enoyl-ACP hydro-lyase (rxn05462_c0), EC 4.2.1.0
   3-Hydroxyoctodecanoyl-ACP ⇌ H2O + trans-Octodec-2-enoyl-ACP  (cytosol_0)
   Genes: Pseudomonas_E_yamanorum_MAG_02__testmultiplegenomes.RAST.CDS.4981

241. rxn04132 (rxn04132_c0)
   H2O + 5-Hydroxyisourate → CO2 + H+ + (R)-Allantoin  (cytosol_0)
   Genes: unknown gene

242. nitric oxide, NAD(P)H2:oxygen oxidoreductase (rxn03990_c0), EC 1.14.12.17
   NADH + 2 O2 + 2 NO → NAD + H+ + 2 Nitrate  (cytosol_0)
   Genes: Pseudomonas_E_yamanorum_MAG_02__testmultiplegenomes.RAST.CDS.4339

243. anteisopentadecanoyl-Diacylglycerol kinase (rxn10257_c0), EC 2.7.1.107
   ATP + 1,2-Dianteisopentadecanoyl-sn-glycerol ⇌ ADP + 1,2-dianteisopentadecanoyl-sn-glycerol 3-phosphate  (cytosol_0)
   Genes: Pseudomonas_E_yamanorum_MAG_02__testmultiplegenomes.RAST.CDS.2512

244. anteisopentadecanoyl-phosphatidate cytidylyltransferase (rxn10224_c0), EC 2.7.7.41
   CTP + 1,2-dianteisopentadecanoyl-sn-glycerol 3-phosphate → PPi + H+ + CDP-1,2-dianteisopentadecanoylglycerol  (cytosol_0)
   Genes: Pseudomonas_E_yamanorum_MAG_02__testmultiplegenomes.RAST.CDS.4987

245. FMN-dependent monooxygenase (taurine) (rxn05737_c0), EC 1.14.14.5
   O2 + Taurine + FMNH2 → H2O + FMN + H+ + Sulfite + Aminoacetaldehyde  (cytosol_0)
   Genes: Pseudomonas_E_yamanorum_MAG_02__testmultiplegenomes.RAST.CDS.5229 or Pseudomonas_E_yamanorum_MAG_02__testmultiplegenomes.RAST.CDS.4772 or Pseudomonas_E_yamanorum_MAG_02__testmultiplegenomes.RAST.CDS.845 or Pseudomonas_E_yamanorum_MAG_02__testmultiplegenomes.RAST.CDS.1173

246. aldehyde dehydrogenase (aminoacetaldehyde, NAD) (rxn05735_c0)
   H2O + NAD + Aminoacetaldehyde → NADH + Glycine + 2 H+  (cytosol_0)
   Genes: Pseudomonas_E_yamanorum_MAG_02__testmultiplegenomes.RAST.CDS.1624 or Pseudomonas_E_yamanorum_MAG_02__testmultiplegenomes.RAST.CDS.829 or Pseudomonas_E_yamanorum_MAG_02__testmultiplegenomes.RAST.CDS.2431 or Pseudomonas_E_yamanorum_MAG_02__testmultiplegenomes.RAST.CDS.2797 or Pseudomonas_E_yamanorum_MAG_02__testmultiplegenomes.RAST.CDS.2426 or Pseudomonas_E_yamanorum_MAG_02__testmultiplegenomes.RAST.CDS.2626 or Pseudomonas_E_yamanorum_MAG_02__testmultiplegenomes.RAST.CDS.254 or Pseudomonas_E_yamanorum_MAG_02__testmultiplegenomes.RAST.CDS.1424

247. 9-methyl-3-hydroxy-decanoyl-ACP hydro-lyase (rxn05394_c0), EC 4.2.1.0
   9-methyl-3-hydroxy-decanoyl-ACP ⇌ H2O + 9-methyl-trans-dec-2-enoyl-ACP  (cytosol_0)
   Genes: Pseudomonas_E_yamanorum_MAG_02__testmultiplegenomes.RAST.CDS.2373

248. Lysophospholipase L2 (2-acylglycerophosphoethanolamine, n-C14:1) (rxn08840_c0), EC 3.1.1.5
   H2O + 2-Acyl-sn-glycero-3-phosphoethanolamine tetradec-7-enoyl → H+ + Glycerophosphoethanolamine + tetradecenoate  (cytosol_0)
   Genes: Pseudomonas_E_yamanorum_MAG_02__testmultiplegenomes.RAST.CDS.352 or Pseudomonas_E_yamanorum_MAG_02__testmultiplegenomes.RAST.CDS.3213

249. FACOAL140(ISO) (rxn05247_c0), EC 6.2.1.3
   ATP + CoA + fa1 → PPi + AMP + fa1coa  (cytosol_0)
   Genes: Pseudomonas_E_yamanorum_MAG_02__testmultiplegenomes.RAST.CDS.438 or Pseudomonas_E_yamanorum_MAG_02__testmultiplegenomes.RAST.CDS.1294 or Pseudomonas_E_yamanorum_MAG_02__testmultiplegenomes.RAST.CDS.1794 or Pseudomonas_E_yamanorum_MAG_02__testmultiplegenomes.RAST.CDS.351

250. FMNH2-dependent monooxygenase (ethanesulfonate) (rxn08469_c0)
   O2 + FMNH2 + ethanesulfonate → H2O + FMN + H+ + Acetaldehyde + Sulfite  (cytosol_0)
   Genes: Pseudomonas_E_yamanorum_MAG_02__testmultiplegenomes.RAST.CDS.5229 or Pseudomonas_E_yamanorum_MAG_02__testmultiplegenomes.RAST.CDS.1173 or Pseudomonas_E_yamanorum_MAG_02__testmultiplegenomes.RAST.CDS.4772 or Pseudomonas_E_yamanorum_MAG_02__testmultiplegenomes.RAST.CDS.845

251. nitric oxide, NADPH2:oxygen oxidoreductase (rxn03991_c0), EC 1.14.12.17
   NADPH + 2 O2 + 2 NO → NADP + H+ + 2 Nitrate  (cytosol_0)
   Genes: Pseudomonas_E_yamanorum_MAG_02__testmultiplegenomes.RAST.CDS.4339

252. FACOAL170(ISO) (rxn05252_c0), EC 6.2.1.3
   ATP + CoA + fa11 → PPi + AMP + fa11coa  (cytosol_0)
   Genes: Pseudomonas_E_yamanorum_MAG_02__testmultiplegenomes.RAST.CDS.1294 or Pseudomonas_E_yamanorum_MAG_02__testmultiplegenomes.RAST.CDS.351 or Pseudomonas_E_yamanorum_MAG_02__testmultiplegenomes.RAST.CDS.1794 or Pseudomonas_E_yamanorum_MAG_02__testmultiplegenomes.RAST.CDS.438

253. 4-methyl-3-hydroxy-hexanoyl-ACP hydro-lyase (rxn05361_c0), EC 4.2.1.0
   4-methyl-3-hydroxy-hexanoyl-ACP ⇌ H2O + 4-methyl-trans-hex-2-enoyl-ACP  (cytosol_0)
   Genes: Pseudomonas_E_yamanorum_MAG_02__testmultiplegenomes.RAST.CDS.4981 or Pseudomonas_E_yamanorum_MAG_02__testmultiplegenomes.RAST.CDS.2373

254. FACOAL150(ISO) (rxn05249_c0), EC 6.2.1.3
   ATP + CoA + fa3 → PPi + AMP + fa3coa  (cytosol_0)
   Genes: Pseudomonas_E_yamanorum_MAG_02__testmultiplegenomes.RAST.CDS.438 or Pseudomonas_E_yamanorum_MAG_02__testmultiplegenomes.RAST.CDS.351 or Pseudomonas_E_yamanorum_MAG_02__testmultiplegenomes.RAST.CDS.1794 or Pseudomonas_E_yamanorum_MAG_02__testmultiplegenomes.RAST.CDS.1294

255. Lysophospholipase L2 (2-acylglycerophosphotidate, n-C14:1) (rxn08819_c0), EC 3.1.1.5
   H2O + 2-tetradec-7-enoyl-sn-glycerol 3-phosphate → 2 H+ + Glycerol-3-phosphate + tetradecenoate  (cytosol_0)
   Genes: Pseudomonas_E_yamanorum_MAG_02__testmultiplegenomes.RAST.CDS.3213 or Pseudomonas_E_yamanorum_MAG_02__testmultiplegenomes.RAST.CDS.352

256. murein D,D-endopeptidase (murein4px4px4p) (periplasm) (rxn08898_c0)
   H2O + three disacharide linked murein units (tetrapeptide crosslinked tetrapeptide (A2pm->D-ala) & tetrapeptide corsslinked tetrapeptide (A2pm->D-ala)) (middle of chain) ⇌ three disacharide linked murein units (tetrapeptide crosslinked tetrapeptide (A2pm->D-ala), one uncrosslinked tetrapaptide) (middle of chain)  (cytosol_0)
   Genes: Pseudomonas_E_yamanorum_MAG_02__testmultiplegenomes.RAST.CDS.348 or Pseudomonas_E_yamanorum_MAG_02__testmultiplegenomes.RAST.CDS.3987 or Pseudomonas_E_yamanorum_MAG_02__testmultiplegenomes.RAST.CDS.2357 or Pseudomonas_E_yamanorum_MAG_02__testmultiplegenomes.RAST.CDS.968

257. diacylglycerol kinase (n-C12:0) (rxn08294_c0), EC 2.7.1.107
   ATP + 1,2-Diacyl-sn-glycerol didodecanoyl → ADP + 1,2-didodecanoyl-sn-glycerol 3-phosphate  (cytosol_0)
   Genes: Pseudomonas_E_yamanorum_MAG_02__testmultiplegenomes.RAST.CDS.2512

258. CDP-diacylglycerol synthetase (n-C12:0) (rxn08306_c0), EC 2.7.7.41
   CTP + 1,2-didodecanoyl-sn-glycerol 3-phosphate → PPi + H+ + CDP-1,2-didodecanoylglycerol  (cytosol_0)
   Genes: Pseudomonas_E_yamanorum_MAG_02__testmultiplegenomes.RAST.CDS.4987

259. CDP-Diacylglycerol pyrophostatase (n-C12:0) (rxn08199_c0), EC 3.6.1.26
   H2O + CDP-1,2-didodecanoylglycerol → CMP + H+ + 1,2-didodecanoyl-sn-glycerol 3-phosphate  (cytosol_0)
   Genes: Pseudomonas_E_yamanorum_MAG_02__testmultiplegenomes.RAST.CDS.246

260. FMNH2-dependent monooxygenase (rxn08467_c0), EC 1.14.14.5
   O2 + FMNH2 + Isethionate → H2O + FMN + H+ + Sulfite + Glycolaldehyde  (cytosol_0)
   Genes: Pseudomonas_E_yamanorum_MAG_02__testmultiplegenomes.RAST.CDS.1173 or Pseudomonas_E_yamanorum_MAG_02__testmultiplegenomes.RAST.CDS.845 or Pseudomonas_E_yamanorum_MAG_02__testmultiplegenomes.RAST.CDS.4772 or Pseudomonas_E_yamanorum_MAG_02__testmultiplegenomes.RAST.CDS.5229

261. Gp4G hydrolase (rxn08667_c0)
   H2O + GppppG ⇌ 2 GDP  (cytosol_0)
   Genes: Pseudomonas_E_yamanorum_MAG_02__testmultiplegenomes.RAST.CDS.107

262. Undecaprenyl-diphospho-N-acetylmuramoyl-(N-acetylglucosamine)- (rxn03409_c0), EC 6.3.1.2
   ATP + NH3 + Undecaprenyl-diphospho-N-acetylmuramoyl--N-acetylglucosamine-L-ala-D-glu-meso-2-6-diaminopimeloyl-D-ala-D-ala → ADP + Phosphate + H+ + Undecaprenyl-diphospho-N-acetylmuramoyl-(N-acetylglucosamine)-L-alanyl-D-glutaminyl-meso-2,6-diaminopimeloyl-D-alanyl-D-alanine  (cytosol_0)
   Genes: Pseudomonas_E_yamanorum_MAG_02__testmultiplegenomes.RAST.CDS.2207

263. rxn04133 (rxn04133_c0)
   H2O + 5-Hydroxyisourate → CO2 + H+ + Allantoin  (cytosol_0)
   Genes: unknown gene

264. 3-hydroxyacyl-[acyl-carrier-protein] dehydratase (n-C14:1) (rxn07977_c0), EC 4.2.1.61
   (R)-3-hydroxy-cis-myristol-7-eoyl-[acyl-carrier protein] ⇌ H2O + trans-3-cis-7-myristoleoyl-[acyl-carrier protein]  (cytosol_0)
   Genes: Pseudomonas_E_yamanorum_MAG_02__testmultiplegenomes.RAST.CDS.4981 or Pseudomonas_E_yamanorum_MAG_02__testmultiplegenomes.RAST.CDS.2373

265. Acetamide amidohydrolase (rxn00231_c0), EC 3.5.1.4
   H2O + Acetamide → NH3 + Acetate  (cytosol_0)
   Genes: Pseudomonas_E_yamanorum_MAG_02__testmultiplegenomes.RAST.CDS.1789 or Pseudomonas_E_yamanorum_MAG_02__testmultiplegenomes.RAST.CDS.5326 or Pseudomonas_E_yamanorum_MAG_02__testmultiplegenomes.RAST.CDS.1880

266. 4-amino-2-methyl-5-phosphomethylpyrimidine synthetase (rxn08131_c0)
   H2O + NAD + AIR ⇌ NADH + 2 Formate + 4 H+ + 4-Amino-5-phosphomethyl-2-methylpyrimidine  (cytosol_0)
   Genes: Pseudomonas_E_yamanorum_MAG_02__testmultiplegenomes.RAST.CDS.1061 or Pseudomonas_E_yamanorum_MAG_02__testmultiplegenomes.RAST.CDS.3250

267. 2-Methylpropanoyl-CoA:oxygen 2,3-oxidoreductase (rxn01923_c0), EC 1.3.99.2
   O2 + 2 Isobutyryl-CoA → 2 H2O + 2 Methacrylyl-CoA  (cytosol_0)
   Genes: Pseudomonas_E_yamanorum_MAG_02__testmultiplegenomes.RAST.CDS.1406

268. isotetradecanoyl-Diacylglycerol kinase (rxn10255_c0), EC 2.7.1.107
   ATP + 1,2-Diisotetradecanoyl-sn-glycerol ⇌ ADP + 1,2-diisotetradecanoyl-sn-glycerol 3-phosphate  (cytosol_0)
   Genes: Pseudomonas_E_yamanorum_MAG_02__testmultiplegenomes.RAST.CDS.2512

269. isotetradecanoyl-phosphatidate cytidylyltransferase (rxn10222_c0), EC 2.7.7.41
   CTP + 1,2-diisotetradecanoyl-sn-glycerol 3-phosphate → PPi + H+ + CDP-1,2-diisotetradecanoylglycerol  (cytosol_0)
   Genes: Pseudomonas_E_yamanorum_MAG_02__testmultiplegenomes.RAST.CDS.4987

270. Methylamine:(acceptor) oxidoreductase (deaminating) (rxn00431_c0), EC 1.4.99.3
   H2O + Methanamine → NH3 + Formaldehyde + 2 H+  (cytosol_0)
   Genes: Pseudomonas_E_yamanorum_MAG_02__testmultiplegenomes.RAST.CDS.193 or Pseudomonas_E_yamanorum_MAG_02__testmultiplegenomes.RAST.CDS.4349

271. Nucleoside triphosphate pyrophosphorylase (dttp) (rxn09014_c0), EC 3.6.1.-
   H2O + TTP → PPi + 2 H+ + dTMP  (cytosol_0)
   Genes: Pseudomonas_E_yamanorum_MAG_02__testmultiplegenomes.RAST.CDS.151

272. diacylglycerol kinase (n-C14:0) (rxn08295_c0), EC 2.7.1.107
   ATP + 1,2-Diacyl-sn-glycerol ditetradecanoyl → ADP + 1,2-ditetradecanoyl-sn-glycerol 3-phosphate  (cytosol_0)
   Genes: Pseudomonas_E_yamanorum_MAG_02__testmultiplegenomes.RAST.CDS.2512

273. (S)-2-Aceto-2-hydroxybutanoate pyruvate-lyase (carboxylating) (rxn03194_c0), EC 2.2.1.6
   2-Oxobutyrate + 2-Hydroxyethyl-ThPP ⇌ TPP + 2-Aceto-2-hydroxybutanoate  (cytosol_0)
   Genes: Pseudomonas_E_yamanorum_MAG_02__testmultiplegenomes.RAST.CDS.5022 and Pseudomonas_E_yamanorum_MAG_02__testmultiplegenomes.RAST.CDS.5021

274. 4-(phosphonooxy)threonine:NAD oxidoreductase (rxn11663_c0), EC 1.1.1.262
   NAD + 4-(Phosphonooxy)-threonine → NADH + CO2 + 3-Amino-2-oxopropyl phosphate  (cytosol_0)
   Genes: Pseudomonas_E_yamanorum_MAG_02__testmultiplegenomes.RAST.CDS.2781

275. diacylglycerol kinase (n-C16:1) (rxn08298_c0), EC 2.7.1.107
   ATP + 1,2-Diacyl-sn-glycerol dihexadec-9-enoyl → ADP + 1,2-dihexadec-9-enoyl-sn-glycerol 3-phosphate  (cytosol_0)
   Genes: Pseudomonas_E_yamanorum_MAG_02__testmultiplegenomes.RAST.CDS.2512

276. CDP-diacylglycerol synthetase (n-C16:1) (rxn08310_c0), EC 2.7.7.41
   CTP + 1,2-dihexadec-9-enoyl-sn-glycerol 3-phosphate → PPi + H+ + CDP-1,2-dihexadec-9-enoylglycerol  (cytosol_0)
   Genes: Pseudomonas_E_yamanorum_MAG_02__testmultiplegenomes.RAST.CDS.4987

277. CDP-Diacylglycerol pyrophostatase (n-C16:1) (rxn08203_c0), EC 3.6.1.26
   H2O + CDP-1,2-dihexadec-9-enoylglycerol → CMP + H+ + 1,2-dihexadec-9-enoyl-sn-glycerol 3-phosphate  (cytosol_0)
   Genes: Pseudomonas_E_yamanorum_MAG_02__testmultiplegenomes.RAST.CDS.246

278. rxn42230_c0, EC 2.5.1.17
   2 ATP + Reduced-Flavoproteins + 2 Cbi(II) ⇌ 3 H+ + 2 Triphosphate + 2 Adenosyl cobinamide + Oxidized-Flavoproteins  (cytosol_0)
   Genes: Pseudomonas_E_yamanorum_MAG_02__testmultiplegenomes.RAST.CDS.4108 or Pseudomonas_E_yamanorum_MAG_02__testmultiplegenomes.RAST.CDS.808

279. Triphosphate phosphohydrolase (rxn00106_c0), EC 3.6.1.1, 3.6.1.25
   H2O + Triphosphate → Phosphate + PPi + 2 H+  (cytosol_0)
   Genes: Pseudomonas_E_yamanorum_MAG_02__testmultiplegenomes.RAST.CDS.2008

280. adenylate kinase (Inorganic triphosphate) (rxn10052_c0)
   AMP + Triphosphate ⇌ ADP + PPi  (cytosol_0)
   Genes: Pseudomonas_E_yamanorum_MAG_02__testmultiplegenomes.RAST.CDS.2530 or Pseudomonas_E_yamanorum_MAG_02__testmultiplegenomes.RAST.CDS.4344

281. enterobactin Fe(III) binding (spontaneous) (rxn08502_e0)
   Enterobactin + fe3 → Fe-enterochlin  (extracellular_0)
   Genes: unknown gene

282. enterochelin synthase (rxn13827_c0)
   3 (2,3-Dihydroxybenzoyl)adenylate + 3 (L-Seryl)adenylate ⇌ 6 AMP + 9 H+ + Enterobactin  (cytosol_0)
   Genes: Pseudomonas_E_yamanorum_MAG_02__testmultiplegenomes.RAST.CDS.2635

283. 2-octaprenylphenol hydroxylase (rxn12225_c0)
   2 2-Octaprenylphenol + O2 → 2 2-Octaprenyl-6-hydroxyphenol  (cytosol_0)
   Genes: unknown gene

284. O-Succinylbenzoyl-CoA 1,4-dihydroxy-2-naphthoate-lyase (rxn02898_c0), EC 4.1.3.36
   Succinylbenzoyl-CoA → CoA + 1-4-Dihydroxy-2-naphthoate  (cytosol_0)
   Genes: unknown gene

285. rxn12008 (rxn12008_c0), EC 2.5.1.-
   Isopentenyldiphosphate + all-trans-Heptaprenyl diphosphate → PPi + H+ + Farnesylfarnesylgeraniol  (cytosol_0)
   Genes: unknown gene

286. 2C methyl D erythritol 2 4 cyclodiphosphate dehydratase (rxn05293_c0)
   2-C-methyl-D-erythritol2-4-cyclodiphosphate + H+ + NADH → 1-Hydroxy-2-methyl-2-butenyl 4-diphosphate + NAD + H2O  (cytosol_0)
   Genes: unknown gene

287. fumarate reductase (rxn08528_c0), EC 1.3.99.1
   Fumarate + 2-Demethylmenaquinol 8 → 2-Demethylmenaquinone 8 + Succinate  (cytosol_0)
   Genes: unknown gene

288. 2-succinyl-6-hydroxy-2,4-cyclohexadiene-1-carboxylate synthase (rxn10626_c0)
   Isochorismate + 4-Oxobutanoate → Pyruvate + SHCHC  (cytosol_0)
   Genes: unknown gene

289. biotin-carboxyl-carrier-protein:carbon-dioxide ligase (ADP-forming) (rxn06672_c0), EC 6.3.4.14
   ATP + H2CO3 + Holo-[carboxylase] → ADP + Phosphate + H+ + Carboxybiotin-carboxyl-carrier protein  (cytosol_0)
   Genes: Pseudomonas_E_yamanorum_MAG_02__testmultiplegenomes.RAST.CDS.3576 and Pseudomonas_E_yamanorum_MAG_02__testmultiplegenomes.RAST.CDS.2112

290. Acetyl-CoA:carbon-dioxide ligase (ADP-forming) (rxn06673_c0), EC 6.4.1.2
   Acetyl-CoA + Carboxybiotin-carboxyl-carrier protein → Malonyl-CoA + Holo-[carboxylase]  (cytosol_0)
   Genes: Pseudomonas_E_yamanorum_MAG_02__testmultiplegenomes.RAST.CDS.366 and Pseudomonas_E_yamanorum_MAG_02__testmultiplegenomes.RAST.CDS.4976